Drug metabolism - other enzymes in Bacteroides acidifaciens (metagenomic species pangenome msp_1344c)
Subsystem of Gut microbiome atlas model msp_1344c, a genome-scale metabolic model of Bacteroides acidifaciens (metagenomic species pangenome msp_1344c). It holds 4 reactions.
The model file names no subsystems; reactions are grouped by the subsystem or pathway that their identifiers have in BiGG, VMH, KEGG or MetaCyc, so a group may be only a fragment of its pathway.

- NH3 + Doxifluridine => H2O + H+ + 5'-Deoxy-5-fluorocytidine in the cytosol. 5'-deoxy-5-fluorocytidine aminohydrolase (EC 3.5.4.5), no gene assigned.
- ATP + 5-Fluorouridine <=> ADP + 5-Fluorouridine monophosphate in the cytosol. ATP:5-fluorouridine 5'-phosphotransferase (EC 2.7.1.48), no gene assigned.
- ATP + Floxuridine => ADP + 5-Fluorodeoxyuridine monophosphate in the cytosol. ATP:5-fluorodeoxyuridine 5'-phosphotransferase (EC 2.7.1.21), no gene assigned.
- H2O + NAD + 6-Thioinosine 5'-monophosphate <=> NADH + H+ + 6-Thioxanthine 5'-monophosphate in the cytosol. 6-thioinosine 5'-monophosphate:NAD+ oxidoreductase (EC 1.1.1.205), no gene assigned.